Alternate Carbon Metabolism in an organism or community that the file does not name
Subsystem of Milne2011 - Genome-scale metabolic network of Clostridium beijerinckii (iCB925) (PhysiCelldFBA/PhysiCelldFBA), a genome-scale metabolic model of an organism or community that the file does not name. It holds 13 reactions and 19 genes.
The model file names no subsystems; reactions are grouped by the subsystem or pathway that their identifiers have in BiGG, VMH, KEGG or MetaCyc, so a group may be only a fragment of its pathway.

1. Glycerol-3-phosphate dehydrogenase (NADP) (G3PD2), EC 1.1.1.94
   dhap + h + nadph => glyc3p + nadp  (cytoplasm)
   Genes: Cbei_1135 or Cbei_2503

2. Glucosamine-6-phosphate deaminase (G6PDA), EC 3.5.99.6
   gam6p + h2o => f6p + nh4  (cytoplasm)
   Genes: Cbei_4562

3. Glycolate oxidase (GLYCTO2)
   glyclt + q8 => glx + q8h2  (cytoplasm)
   Genes: Cbei_0312

4. Hydroxypyruvate reductase (NADH) (HPYRRx), EC 1.1.1.26, 1.1.1.29, 1.1.1.81
   h + hpyr + nadh => glyc-R + nad  (cytoplasm)
   Genes: Cbei_1946

5. Phosphopentomutase (PPM), EC 5.4.2, 5.4.2.2, 5.4.2.7
   r1p <=> r5p  (cytoplasm)
   Genes: Cbei_3127

6. Phosphopentomutase 2 (deoxyribose) (PPM2), EC 5.4.2.7
   2dr1p <=> 2dr5p  (cytoplasm)
   Genes: Cbei_3127

7. Deoxyribose-phosphate aldolase (DRPA), EC 4.1.2.4
   2dr5p <=> acald + g3p  (cytoplasm)
   Genes: Cbei_0748 or Cbei_3120 or Cbei_4143

8. Aldehyde dehydrogenase (acetaldehyde, NAD) (ALDD2x), EC 1.2.1.3, 1.2.1.5
   acald + h2o + nad => ac + 2 h + nadh  (cytoplasm)
   Genes: Cbei_0727 or Cbei_1953

9. UDPglucose 4-epimerase (UDPG4E), EC 5.1.3.2
   udpg => udpgal  (cytoplasm)
   Genes: Cbei_4420 or Cbei_4712

10. UDPglucose--hexose-1-phosphate uridylyltransferase (UGLT), EC 2.7.7.12
   gal1p + udpg <=> g1p + udpgal  (cytoplasm)
   Genes: Cbei_4421

11. Phosphoglucomutase (PGMT), EC 5.4.2.2, 5.4.2.5, 5.4.2.8
   g1p <=> g6p  (cytoplasm)
   Genes: Cbei_0983

12. Xylose isomerase (XYLI2), EC 5.3.1.5
   glc-D <=> fru  (cytoplasm)
   Genes: Cbei_2383

13. Hexokinase (D-fructose:ATP) (HEX7), EC 2.7.1.1, 2.7.1.4
   atp + fru => adp + f6p + h  (cytoplasm)
   Genes: Cbei_3497 or Cbei_5009 or Cbei_4565

Genes: Cbei_0727, Cbei_1953, Cbei_0748, Cbei_3120, Cbei_4143, Cbei_1135, Cbei_2503, Cbei_4562, Cbei_0312, Cbei_3497, Cbei_5009, Cbei_4565, Cbei_1946, Cbei_0983, Cbei_3127, Cbei_4420, Cbei_4712, Cbei_4421, Cbei_2383